KBase model GCF_000183425.1: genome-scale metabolic model of Marivirga tractuosa DSM 4126

The model has 1021 reactions, 994 metabolites and 653 genes. Metabolites by compartment: cytosol 956, extracellular space 38.
The model file names no subsystems; reactions are grouped by the subsystem or pathway that their identifiers have in BiGG, VMH, KEGG or MetaCyc, so a group may be only a fragment of its pathway.

Subsystems (reactions, genes):
- Reactions with no subsystem: 220, 190
- Glycerophospholipid metabolism: 90, 10
- Purine metabolism: 54, 35
- Pyrimidine metabolism: 41, 37
- Exchange and demand reactions: 40, 0
- Fatty acid biosynthesis: 28, 21
- Transport: 23, 28
- Porphyrin and chlorophyll metabolism: 22, 12
- Glycine, serine and threonine metabolism: 20, 29
- Valine, leucine and isoleucine degradation: 19, 18
- Phenylalanine, tyrosine and tryptophan biosynthesis: 19, 22
- Fatty acid elongation: 18, 9
- Lipopolysaccharide biosynthesis: 18, 12
- Glycolysis / Gluconeogenesis: 17, 20
- Arginine and proline metabolism: 17, 15
- Alanine, aspartate and glutamate metabolism: 15, 23
- Ubiquinone and other terpenoid-quinone biosynthesis: 15, 11
- Histidine metabolism: 15, 15
- Folate biosynthesis: 14, 12
- Cysteine and methionine metabolism: 13, 13
- Terpenoid backbone biosynthesis: 13, 8
- Nicotinate and nicotinamide metabolism: 13, 12
- Citrate cycle (TCA cycle): 11, 11
- Transport, Inner Membrane: 11, 11
- Pantothenate and CoA biosynthesis: 10, 8
- Lipopolysaccharide Biosynthesis / Recycling: 10, 0
- Lysine biosynthesis: 9, 6
- Riboflavin metabolism: 9, 5
- Valine, leucine and isoleucine biosynthesis: 9, 7
- Pentose phosphate pathway: 9, 11
- Starch and sucrose metabolism: 8, 8
- Vitamin B6 metabolism: 8, 7
- One carbon pool by folate: 8, 5
- Tryptophan metabolism: 8, 6
- Amino sugar and nucleotide sugar metabolism: 8, 11
- Streptomycin biosynthesis: 7, 10
- Nitrogen metabolism: 6, 7
- Pyruvate metabolism: 6, 6
- Cofactor and Prosthetic Group Biosynthesis: 5, 4
- Peptidoglycan biosynthesis: 5, 3
- Fatty Acid Degradation: 5, 11
- Phenylalanine metabolism: 5, 6
- Glyoxylate and dicarboxylate metabolism: 5, 5
- Methane metabolism: 4, 6
- Oxidative Phosphorylation: 4, 5
- beta-Alanine metabolism: 4, 8
- Propanoate metabolism: 4, 2
- Glutathione metabolism: 4, 7
- Thiamine metabolism: 4, 2
- Carotenoid biosynthesis: 3, 1
- Inorganic Ion Transport and Metabolism: 3, 3
- Lysine degradation: 3, 5
- Fructose and mannose metabolism: 3, 3
- D-Glutamine and D-glutamate metabolism: 3, 3
- Biotin metabolism: 3, 4
- Glycerolipid metabolism: 3, 4
- Cysteine Metabolism: 2, 3
- Transport, Vacuolar: 2, 2
- Inositol phosphate metabolism: 2, 1
- Carbon fixation in photosynthetic organisms: 2, 4
- Sulfur metabolism: 2, 2
- Galactose metabolism: 2, 7
- superpathway of chorismate metabolism: 2, 1
- Tyrosine metabolism: 2, 2
- Citric Acid Cycle: 2, 2
- Lipid A-core biosynthesis (E. coli K-12): 2, 1
- Butanoate metabolism: 2, 5
- adenosylcobalamin biosynthesis II (aerobic): 2, 1
- D-Alanine metabolism: 2, 3
- aerobic respiration I (cytochrome c): 2, 4
- Synthesis and degradation of ketone bodies: 2, 3
- Transport, extracellular: 2, 1
- long-chain fatty acid activation: 2, 4
- Valine, leucine, and isoleucine metabolism: 2, 1
- Alternate Carbon Metabolism: 2, 0
- Benzoate degradation: 1, 2
- superpathway of (Kdo)2-lipid A biosynthesis: 1, 1
- (aminomethyl)phosphonate degradation: 1, 1
- Methionine Metabolism: 1, 1
- Purine and Pyrimidine Biosynthesis: 1, 1
- Cyanoamino acid metabolism: 1, 1
- glycerol degradation I: 1, 1
- superpathway of phospholipid biosynthesis I (bacteria): 1, 1
- superoxide radicals degradation: 1, 1
- rubber biosynthesis: 1, 1
- Lipids: 1, 2
- ATP biosynthesis: 1, 6
- enterobacterial common antigen biosynthesis: 1, 1
- pyruvate fermentation to hexanol (engineered): 1, 2
- Methionine and cysteine metabolism: 1, 1
- Carbon fixation pathways in prokaryotes: 1, 2
- Pentose and glucuronate interconversions: 1, 1
- superpathway of cytosolic glycolysis (plants), pyruvate dehydrogenase and TCA cycle: 1, 3
- Channel-type facilitator: 1, 3
- trehalose biosynthesis I: 1, 1
- Nucleotide Metabolism: 1, 1
- Aminobenzoate degradation: 1, 2
- superpathway of histidine, purine, and pyrimidine biosynthesis: 1, 1
- Transport, Outer Membrane Porin: 1, 6
- sedoheptulose bisphosphate bypass: 1, 2
- Alternate Carbon: 1, 1
- Fatty acid activation: 1, 4
- Threonine and Lysine Metabolism: 1, 0
- Toluene degradation: 1, 0
- Fatty acid synthesis: 1, 0
- Teichoic acid biosynthesis: 1, 0
- L-lysine biosynthesis I: 1, 0

Biomass reaction GramNegativeBiomass auto biomass: 35.5403 H2O + 40.1102 ATP + 0.00309647 NAD + 0.00309647 NADP + 0.00309647 CoA + 0.00309647 FAD + 0.00309647 Pyridoxal phosphate + 0.00309647 S-Adenosyl-L-methionine + 0.219088 L-Glutamate + 0.00309647 Heme + 0.00309647 Mn2+ + 0.50987 Glycine + 0.00309647 Zn2+ + 0.427934 L-Alanine + 0.135407 GTP + 0.285438 L-Lysine + 0.200831 L-Aspartate + 0.00309647 GSH + 0.00309647 Sulfate + 0.246697 L-Arginine + 0.0841036 CTP + 0.219088 L-Glutamine + 0.179456 L-Serine + 0.00309647 TPP + 0.00309647 Cu2+ + 0.127801 L-Methionine + 0.0908319 UTP + 0.00309647 Ca2+ + 0.0472019 L-Tryptophan + 0.154519 L-Phenylalanine + 0.120677 L-Tyrosine + 0.0761465 L-Cysteine + 0.00309647 Tetrahydrofolate + 0.00309647 Cl- + 0.375389 L-Leucine + 0.0206698 dATP + 0.00309647 Putrescine + 0.0792636 L-Histidine + 0.184355 L-Proline + 0.200831 L-Asparagine + 0.00309647 Co2+ + 0.352233 L-Valine + 0.211073 L-Threonine + 0.00309647 Calomide + 0.00309647 10-Formyltetrahydrofolate + 0.00309647 K+ + 0.00309647 Riboflavin + 0.0113764 dGTP + 0.00309647 Mg + 0.00309647 Spermidine + 0.241799 L-Isoleucine + 0.00309647 5-Methyltetrahydrofolate + 0.0113764 dCTP + 0.0206698 TTP + 0.00309647 Siroheme + 0.0250106 Bactoprenyl diphosphate + 0.00309647 Fe2+ + 0.00309647 fe3 + 0.00309647 ACP + 0.00309647 2-Demethylmenaquinone 8 + 0.0250106 core oligosaccharide lipid A + 0.00309647 Menaquinone 8 + 0.010648 phosphatidylethanolamine dioctadecanoyl + 0.010648 Phosphatidylglycerol dioctadecanoyl + 0.00309647 Ubiquinone-8 + 0.0250106 Peptidoglycan polymer (n subunits) + 0.010648 Diisoheptadecanoylphosphatidylethanolamine + 0.010648 Dianteisoheptadecanoylphosphatidylethanolamine + 0.010648 Diisoheptadecanoylphosphatidylglycerol + 0.010648 Dianteisoheptadecanoylphosphatidylglycerol + 0.010648 Stearoylcardiolipin (B. subtilis) + 0.010648 Isoheptadecanoylcardiolipin (B. subtilis) + 0.010648 Anteisoheptadecanoylcardiolipin (B. subtilis) + Protein biosynthesis + DNA replication + RNA transcription => 40 ADP + 39.9969 Phosphate + 0.48461 PPi + 40 H+ + 0.00309647 Dimethylbenzimidazole + 0.00309647 Cobinamide + Biomass + 0.00309647 apo-ACP + 0.0250106 Peptidoglycan polymer (n-1 subunits)